# Metabolic pathways - Hymenobacter sediminicola (part 6 of 6)
KEGG pathway hsk01100
Organism: Hymenobacter sediminicola (Prokaryotes > Bacteria > Bacteroidota > Hymenobacter)
Projected from a reference pathway through KEGG orthologs, so not all of it need apply to this organism.
Only part of this genome's gene assignments is listed here.

Further reactions
- Biotinyl-5'-AMP <=> Holo-[carboxylase]. Biotinyl-5'-AMP + Apo-[carboxylase] <=> AMP + Holo-[carboxylase] (R05145, EC 6.3.4.15). Catalysed by BirA family transcriptional regulator, biotin operon repressor / biotin---[acetyl-CoA-carboxylase] ligase: H4317_04385.
- HCO3- <=> CO2. HCO3- + H+ <=> CO2 + H2O (R10092, EC 4.2.1.1). Catalysed by carbonic anhydrase: H4317_13000, H4317_13475.
- Starch <=> alpha-D-Glucose. Starch + H2O <=> D-Glucose + Starch (R01790, EC 3.2.1.3). Catalysed by glucan 1,4-alpha-glucosidase: H4317_07030, H4317_08185.
- Starch <=> Dextrin. Starch <=> Dextrin + Maltose (R02112, EC 3.2.1.1). Catalysed by alpha-amylase: H4317_03660.
- Maltodextrin <=> Maltose. Maltodextrin + H2O <=> Maltose (R11262, EC 3.2.1.1). Catalysed by alpha-amylase: H4317_03660.
- Maltose <=> D-Glucose. Maltose + H2O <=> 2 D-Glucose (R00028, EC 3.2.1.20). Catalysed by alpha-glucosidase: H4317_06010.
- Maltose <=> D-Glucose. Amylose + n D-Glucose <=> n Maltose (R05196, EC 2.4.1.25). Catalysed by 4-alpha-glucanotransferase: H4317_01190.
- Tetrahydrobiopterin <=> 4a-Hydroxytetrahydrobiopterin. L-Phenylalanine + Tetrahydrobiopterin + Oxygen <=> L-Tyrosine + 4a-Hydroxytetrahydrobiopterin (R07211, EC 1.14.16.1). Catalysed by phenylalanine-4-hydroxylase: phhA, H4317_11905.
- 4a-Hydroxytetrahydrobiopterin <=> Dihydrobiopterin. 4a-Hydroxytetrahydrobiopterin <=> Dihydrobiopterin + H2O (R04734, EC 4.2.1.96). Catalysed by 4a-hydroxytetrahydrobiopterin dehydratase: H4317_00545.
- Tetrahydrobiopterin <=> 7,8-Dihydrobiopterin. Tetrahydrobiopterin + NADP+ <=> 7,8-Dihydrobiopterin + NADPH + H+ (R11765, EC 1.5.1.3). Catalysed by dihydrofolate reductase: H4317_07470.
- Naringenin <=> Naringenin 7-O-beta-D-glucoside. Naringenin 7-O-beta-D-glucoside + H2O <=> Naringenin + beta-D-Glucose (R13081, EC 3.2.1.21). Catalysed by beta-glucosidase: bglX.
- (S)-4-Hydroxymandelonitrile <=> Dhurrin. Dhurrin + H2O <=> (S)-4-Hydroxymandelonitrile + beta-D-Glucose (R10035, EC 3.2.1.21). Catalysed by beta-glucosidase: bglX.
- 3-Dehydrosphinganine <=> Oxidized ceramide. 3-Dehydrosphinganine + Acyl-CoA <=> Oxidized ceramide + CoA (R13552, EC 2.3.1.-). Catalysed by bacterial ceramide synthase: H4317_18855.
- N-Acylsphingosine <=> Glucosylceramide. Glucosylceramide + H2O <=> D-Glucose + N-Acylsphingosine (R01498, EC 3.2.1.45). Catalysed by glucosylceramidase: H4317_05915, H4317_05920.
- Formaldehyde <=> Formate. Formaldehyde + NAD+ + H2O <=> Formate + NADH + H+ (R00604, EC 1.2.1.46). Catalysed by glutathione-independent formaldehyde dehydrogenase: fdhA (H4317_09940).
- Molybdoenzyme molybdenum cofactor <=> Cytidylyl molybdenum cofactor. Molybdoenzyme molybdenum cofactor + CTP <=> Cytidylyl molybdenum cofactor + Diphosphate (R11582, EC 2.7.7.76). Catalysed by molybdenum cofactor cytidylyltransferase: H4317_12370.
- Propanoate <=> Propanoyl-CoA. ATP + Propanoate + CoA <=> AMP + Diphosphate + Propanoyl-CoA (R00925, EC 6.2.1.1, 6.2.1.17). Catalysed by acetyl-CoA synthetase: acs; propionyl-CoA synthetase: H4317_10305.
- D-Tagatose 6-phosphate <=> D-Tagatose 1,6-bisphosphate. D-Tagatose 6-phosphate + ATP <=> D-Tagatose 1,6-bisphosphate + ADP (R03236, EC 2.7.1.11). Catalysed by 6-phosphofructokinase 1: pfkA; 6-phosphofructokinase 2: H4317_16205.
- D-Tagatose 6-phosphate <=> D-Tagatose 1,6-bisphosphate. CTP + D-Tagatose 6-phosphate <=> CDP + D-Tagatose 1,6-bisphosphate (R03237, EC 2.7.1.11). Catalysed by 6-phosphofructokinase 1: pfkA; 6-phosphofructokinase 2: H4317_16205.
- D-Tagatose 6-phosphate <=> D-Tagatose 1,6-bisphosphate. UTP + D-Tagatose 6-phosphate <=> UDP + D-Tagatose 1,6-bisphosphate (R03238, EC 2.7.1.11). Catalysed by 6-phosphofructokinase 1: pfkA; 6-phosphofructokinase 2: H4317_16205.
- D-Tagatose 6-phosphate <=> D-Tagatose 1,6-bisphosphate. ITP + D-Tagatose 6-phosphate <=> IDP + D-Tagatose 1,6-bisphosphate (R03239, EC 2.7.1.11). Catalysed by 6-phosphofructokinase 1: pfkA; 6-phosphofructokinase 2: H4317_16205.
- myo-Inositol 4-phosphate <=> myo-Inositol. myo-Inositol 4-phosphate + H2O <=> myo-Inositol + Orthophosphate (R01186, EC 3.1.3.25). Catalysed by myo-inositol-1(or 4)-monophosphatase: H4317_00530.
- 4-Aminobutyraldehyde <=> 4-Aminobutanoate. 4-Aminobutyraldehyde + NADP+ + H2O <=> 4-Aminobutanoate + NADPH + H+ (R01986, EC 1.2.1.3). Catalysed by aldehyde dehydrogenase (NAD+): H4317_02070.
- 4-Aminobutyraldehyde <=> 4-Aminobutanoate. 4-Aminobutyraldehyde + NAD+ + H2O <=> 4-Aminobutanoate + NADH + H+ (R02549, EC 1.2.1.3). Catalysed by aldehyde dehydrogenase (NAD+): H4317_02070.
- Putrescine <=> N-Acetylputrescine. Acetyl-CoA + Putrescine <=> CoA + N-Acetylputrescine (R01154, EC 2.3.1.57). Catalysed by diamine N-acetyltransferase: H4317_03695.
- Creatinine <=> N-Methylhydantoin. Creatinine + H2O <=> N-Methylhydantoin + Ammonia (R02922, EC 3.5.4.21). Catalysed by cytosine/creatinine deaminase: H4317_08400.
- L-Glutamate 5-semialdehyde <=> L-Glutamate. L-Glutamate 5-semialdehyde + NAD+ + H2O <=> L-Glutamate + NADH + H+ (R00245, EC 1.2.1.88). Catalysed by 1-pyrroline-5-carboxylate dehydrogenase: pruA.
- 3'-Phosphoadenylyl sulfate <=> Adenylyl sulfate. 3'-Phosphoadenylyl sulfate + H2O <=> Adenylyl sulfate + Orthophosphate (R00508, EC 3.1.3.7). Catalysed by bifunctional oligoribonuclease and PAP phosphatase NrnA: H4317_16580.
- UDP-L-arabinose <=> UDP-L-arabinofuranose (R09009, EC 5.4.99.9). Catalysed by UDP-galactopyranose mutase: glf.
- Arabinan <=> L-Arabinose. Arabinan + H2O <=> Arabinan + L-Arabinose (R01762, EC 3.2.1.55). Catalysed by alpha-L-arabinofuranosidase: H4317_15990.
- Lactose <=> alpha-D-Glucose + D-Galactose. Lactose + H2O <=> alpha-D-Glucose + D-Galactose (R01678, EC 3.2.1.23). Catalysed by beta-galactosidase: H4317_12465.
- sn-Glycerol 3-phosphate <=> Glycerone phosphate. sn-Glycerol 3-phosphate + NAD+ <=> Glycerone phosphate + NADH + H+ (R00842, EC 1.1.1.94). Catalysed by glycerol-3-phosphate dehydrogenase (NAD(P)+): H4317_09340.
- sn-Glycerol 3-phosphate <=> Glycerone phosphate. sn-Glycerol 3-phosphate + NADP+ <=> Glycerone phosphate + NADPH + H+ (R00844, EC 1.1.1.94). Catalysed by glycerol-3-phosphate dehydrogenase (NAD(P)+): H4317_09340.
- sn-Glycerol 3-phosphate <=> Glycerone phosphate. sn-Glycerol 3-phosphate + FAD <=> Glycerone phosphate + FADH2 (R00848, EC 1.1.5.3). Catalysed by glycerol-3-phosphate dehydrogenase: H4317_14945.
- sn-Glycerol 3-phosphate <=> 1-Acyl-sn-glycerol 3-phosphate. Acyl phosphate + sn-Glycerol 3-phosphate <=> 1-Acyl-sn-glycerol 3-phosphate + Orthophosphate (R12241, EC 2.3.1.275). Catalysed by acyl phosphate:glycerol-3-phosphate acyltransferase: plsY (H4317_02775).
- 1,2-Diacyl-sn-glycerol <=> Phosphatidate. ATP + 1,2-Diacyl-sn-glycerol <=> ADP + Phosphatidate (R02240, EC 2.7.1.107). Catalysed by diacylglycerol kinase (ATP): H4317_00635.
- N-Acetyl-D-glucosamine 6-phosphate <=> D-Glucosamine 6-phosphate. N-Acetyl-D-glucosamine 6-phosphate + H2O <=> D-Glucosamine 6-phosphate + Acetate (R02059, EC 3.5.1.25). Catalysed by N-acetylglucosamine-6-phosphate deacetylase: nagA (H4317_15540).
- N-Acetyl-D-glucosamine 6-phosphate <=> N-Acetylmuramic acid 6-phosphate. (R)-Lactate + N-Acetyl-D-glucosamine 6-phosphate <=> N-Acetylmuramic acid 6-phosphate + H2O (R08555, EC 4.2.1.126). Catalysed by N-acetylmuramic acid 6-phosphate etherase: murQ (H4317_17240).
- Globotriaosylceramide <=> Globoside. H2O + Globoside <=> N-Acetyl-D-galactosamine + Globotriaosylceramide (R05963, EC 3.2.1.52). Catalysed by hexosaminidase: H4317_05595.
- GM3 <=> GM2. GM2 + H2O <=> GM3 + N-Acetyl-D-galactosamine (R06004, EC 3.2.1.52). Catalysed by hexosaminidase: H4317_05595.
- Pectate <=> 4-(4-Deoxy-alpha-D-gluc-4-enuronosyl)-D-galacturonate. Pectate <=> 4-(4-Deoxy-alpha-D-gluc-4-enuronosyl)-D-galacturonate + Pectate (R02361, EC 4.2.2.2). Catalysed by pectate lyase: H4317_03760, H4317_12580.
- 4-(4-Deoxy-alpha-D-gluc-4-enuronosyl)-D-galacturonate <=> 5-Dehydro-4-deoxy-D-glucuronate. 4-(4-Deoxy-alpha-D-gluc-4-enuronosyl)-D-galacturonate <=> 2 5-Dehydro-4-deoxy-D-glucuronate (R04382, EC 4.2.2.6). Catalysed by oligogalacturonide lyase: H4317_06895.
- 5-Dehydro-4-deoxy-D-glucuronate <=> (4S)-4,6-Dihydroxy-2,5-dioxohexanoate (R04383, EC 5.3.1.17). Catalysed by 4-deoxy-L-threo-5-hexosulose-uronate ketol-isomerase: kduI (H4317_12710).
- Digalacturonate <=> 4-Deoxy-L-threo-hex-4-enopyranuronate. Digalacturonate <=> 4-Deoxy-L-threo-hex-4-enopyranuronate + D-Galacturonate (R13198, EC 4.2.2.6). Catalysed by oligogalacturonide lyase: H4317_06895.
- 4-Deoxy-L-threo-hex-4-enopyranuronate <=> 5-Dehydro-4-deoxy-D-glucuronate (R13196, EC 4.2.99.25). Catalysed by unsaturated pyranuronate lyase: H4317_12695.
- D-Glucose 6-phosphate <=> D-Fructose 6-phosphate (R00771, EC 5.3.1.9). Catalysed by glucose-6-phosphate isomerase: H4317_05240.
- Lactosylceramide <=> Glucosylceramide. Lactosylceramide + H2O <=> Glucosylceramide + D-Galactose (R03355, EC 3.2.1.23). Catalysed by beta-galactosidase: H4317_12465.
- Lactosylceramide sulfate <=> Gangliotriaosylceramide-II3 sulfate. Gangliotriaosylceramide-II3 sulfate + H2O <=> Lactosylceramide sulfate + N-Acetyl-D-galactosamine (R12963, EC 3.2.1.52). Catalysed by hexosaminidase: H4317_05595.
- Glutathione <=> Cys-Gly. Glutathione + H2O <=> Cys-Gly + L-Glutamate (R00494, EC 3.4.19.13). Catalysed by gamma-glutamyltranspeptidase / glutathione hydrolase: ggt (H4317_05985).
- Cys-Gly <=> Glycine + L-Cysteine. Cys-Gly + H2O <=> L-Cysteine + Glycine (R00899, EC 3.4.11.1, 3.4.11.2). Catalysed by leucyl aminopeptidase: H4317_10760; aminopeptidase N: H4317_03370, H4317_08005, H4317_18165.
- Glutathione <=> (5-L-Glutamyl)-L-amino acid. Glutathione + L-Amino acid <=> Cys-Gly + (5-L-Glutamyl)-L-amino acid (R01262, EC 2.3.2.2). Catalysed by gamma-glutamyltranspeptidase / glutathione hydrolase: ggt.
- R-S-Glutathione <=> R-S-Cysteinylglycine. R-S-Glutathione + H2O <=> R-S-Cysteinylglycine + L-Glutamate (R03916, EC 2.3.2.2). Catalysed by gamma-glutamyltranspeptidase / glutathione hydrolase: ggt.
- R-S-Cysteinylglycine <=> S-Substituted L-cysteine. R-S-Cysteinylglycine + H2O <=> S-Substituted L-cysteine + Glycine (R04951, EC 3.4.11.1, 3.4.11.2). Catalysed by leucyl aminopeptidase: H4317_10760; aminopeptidase N: H4317_03370, H4317_08005, H4317_18165.
- Glutathione disulfide <=> Glutathione. Hydrogen peroxide + 2 Glutathione <=> Glutathione disulfide + 2 H2O (R00274, EC 1.11.1.9). Catalysed by glutathione peroxidase: H4317_06420, H4317_12105.
- L-Fucono-1,5-lactone <=> L-Fuconate. L-Fucono-1,5-lactone + H2O <=> L-Fuconate (R10689, EC 3.1.1.120). Catalysed by L-fucono-1,5-lactonase: H4317_06940.
- Peptide <=> L-Proline. Peptide + H2O <=> L-Proline + Peptide (R00135, EC 3.4.11.5). Catalysed by proline iminopeptidase: H4317_06665, H4317_12015, H4317_12875, H4317_14770.
- 4-Hydroxy-2-oxoglutarate <=> Glyoxylate. 4-Hydroxy-2-oxoglutarate <=> Pyruvate + Glyoxylate (R00470, EC 4.1.3.42). Catalysed by 2-dehydro-3-deoxyphosphogluconate aldolase / (4S)-4-hydroxy-2-oxoglutarate aldolase: H4317_12660, H4317_16365.
- L-Asparagine <=> L-Aspartate. ATP + L-Aspartate + Ammonia <=> AMP + Diphosphate + L-Asparagine (R00483, EC 6.3.1.1). Catalysed by aspartate--ammonia ligase: H4317_07590.
- L-Asparagine <=> L-Aspartate. L-Asparagine + H2O <=> L-Aspartate + Ammonia (R00485, EC 3.5.1.1). Catalysed by L-asparaginase: H4317_12525; L-asparaginase / beta-aspartyl-peptidase: H4317_08545.
- L-Asparagine <=> L-Aspartate. ATP + L-Aspartate + L-Glutamine + H2O <=> AMP + Diphosphate + L-Asparagine + L-Glutamate (R00578, EC 6.3.5.4). Catalysed by asparagine synthase (glutamine-hydrolysing): asnB (H4317_15175).
- ITP <=> IMP. ITP + H2O <=> IMP + Diphosphate (R00720, EC 3.6.1.66). Catalysed by XTP/dITP diphosphohydrolase: rdgB.
- ITP <=> IDP. ATP + IDP <=> ADP + ITP (R00722, EC 2.7.4.6). Catalysed by nucleoside-diphosphate kinase: H4317_16575.
- Ethanol <=> Acetaldehyde. Ethanol + NADP+ <=> Acetaldehyde + NADPH + H+ (R00746, EC 1.1.1.2). Catalysed by alcohol dehydrogenase (NADP+): H4317_11405, H4317_16100.
- Dolichyl phosphate D-mannose <=> GDP-mannose + Dolichyl phosphate. GDP-mannose + Dolichyl phosphate <=> GDP + Dolichyl phosphate D-mannose (R01009, EC 2.4.1.83). Catalysed by dolichol-phosphate mannosyltransferase: H4317_06370.
- ADP-ribose <=> D-Ribose 5-phosphate. ADP-ribose + H2O <=> AMP + D-Ribose 5-phosphate (R01054, EC 3.6.1.13, 3.6.1.-). Catalysed by ADP-ribose diphosphatase: H4317_08585, H4317_13410.
- O-Acetyl-L-homoserine <=> L-Homocysteine. O-Acetyl-L-homoserine + Hydrogen sulfide <=> L-Homocysteine + Acetate (R01287, EC 2.5.1.49). Catalysed by O-acetylhomoserine (thiol)-lyase: H4317_16935.
- 2-Oxosuccinamate <=> Oxaloacetate. 2-Oxosuccinamate + H2O <=> Oxaloacetate + Ammonia (R00348, EC 3.5.1.3). Catalysed by omega-amidase: H4317_02385.
- Acyl-[acyl-carrier protein] <=> trans-2,3-Dehydroacyl-[acyl-carrier protein]. Acyl-[acyl-carrier protein] + NADP+ <=> trans-2,3-Dehydroacyl-[acyl-carrier protein] + NADPH + H+ (R01404, EC 1.3.1.10). Catalysed by enoyl-[acyl-carrier protein] reductase I: H4317_14840.
- 5-Methylcytosine <=> Thymine. 5-Methylcytosine + H2O <=> Thymine + Ammonia (R01411, EC 3.5.4.1). Catalysed by cytosine/creatinine deaminase: H4317_08400.
- D-Xylose <=> D-Xylulose (R01432, EC 5.3.1.5). Catalysed by xylose isomerase: xylA.
- Cob(I)alamin <=> Cobamide coenzyme. ATP + Cob(I)alamin <=> Triphosphate + Cobamide coenzyme (R01492, EC 2.5.1.17). Catalysed by cob(I)alamin adenosyltransferase: H4317_05315.
- Deoxycytidine <=> dCMP. dCMP + H2O <=> Deoxycytidine + Orthophosphate (R01664, EC 3.1.3.5). Catalysed by 5'-nucleotidase: H4317_05175; 5'/3'-nucleotidase: surE.
- Deoxycytidine <=> dCMP. ATP + Deoxycytidine <=> ADP + dCMP (R01666, EC 2.7.1.74). Catalysed by deoxyadenosine/deoxycytidine kinase: H4317_14380.
- Pyridoxal <=> Pyridoxamine. Pyridoxamine + H2O + Oxygen <=> Pyridoxal + Ammonia + Hydrogen peroxide (R01710, EC 1.4.3.5). Catalysed by pyridoxamine 5'-phosphate oxidase: pdxH.
- Pyridoxal <=> Pyridoxine. Pyridoxine + Oxygen <=> Pyridoxal + Hydrogen peroxide (R01711, EC 1.4.3.5). Catalysed by pyridoxamine 5'-phosphate oxidase: pdxH.
- (R)-S-Lactoylglutathione <=> (R)-Lactate. (R)-S-Lactoylglutathione + H2O <=> Glutathione + (R)-Lactate (R01736, EC 3.1.2.6). Catalysed by hydroxyacylglutathione hydrolase: H4317_16775.
- O-Acetyl-L-homoserine <=> L-Homoserine. Acetyl-CoA + L-Homoserine <=> CoA + O-Acetyl-L-homoserine (R01776, EC 2.3.1.31). Catalysed by homoserine O-acetyltransferase/O-succinyltransferase: metX.
- O-Acetyl-L-homoserine <=> L-Homocysteine. O-Acetyl-L-homoserine + Thiosulfate + Thioredoxin + H+ <=> L-Homocysteine + Sulfite + Thioredoxin disulfide + Acetate (R02026). Catalysed by O-acetylhomoserine (thiol)-lyase: H4317_16935.
- Imidazole-4-acetaldehyde <=> Imidazole-4-acetate. Imidazole-4-acetaldehyde + NAD+ + H2O <=> Imidazole-4-acetate + NADH + H+ (R04065, EC 1.2.1.3). Catalysed by aldehyde dehydrogenase (NAD+): H4317_02070.
- Nicotinamide-beta-riboside <=> Nicotinamide. Nicotinamide-beta-riboside + Orthophosphate <=> Nicotinamide + alpha-D-Ribose 1-phosphate (R02294, EC 2.4.2.1). Catalysed by purine-nucleoside phosphorylase: H4317_13925.
- Nicotinamide-beta-riboside <=> Nicotinamide D-ribonucleotide. Nicotinamide D-ribonucleotide + H2O <=> Nicotinamide-beta-riboside + Orthophosphate (R02323, EC 3.1.3.5). Catalysed by 5'-nucleotidase: H4317_05175; 5'/3'-nucleotidase: surE.
- Nicotinamide D-ribonucleotide <=> NAD+. ATP + Nicotinamide D-ribonucleotide <=> Diphosphate + NAD+ (R00137, EC 2.7.7.1, 2.7.7.18). Catalysed by nicotinate-nucleotide adenylyltransferase: H4317_03350; HTH-type transcriptional regulator, transcriptional repressor of NAD biosynthesis genes: H4317_10565.
- Nicotinamide D-ribonucleotide <=> Nicotinate D-ribonucleotide. Nicotinamide D-ribonucleotide + H2O <=> Nicotinate D-ribonucleotide + Ammonia (R02322, EC 3.5.1.42). Catalysed by nicotinamide-nucleotide amidase: H4317_14410.
- Nicotinamide-beta-riboside <=> Nicotinamide D-ribonucleotide. ATP + Nicotinamide-beta-riboside <=> ADP + Nicotinamide D-ribonucleotide (R02324, EC 2.7.1.22). Catalysed by HTH-type transcriptional regulator, transcriptional repressor of NAD biosynthesis genes: H4317_10565.
- L-Rhamnose <=> L-Rhamnulose (R02437, EC 5.3.1.14). Catalysed by L-rhamnose isomerase / sugar isomerase: H4317_06970.
- Deoxycytidine <=> Deoxyuridine. Deoxycytidine + H2O <=> Deoxyuridine + Ammonia (R02485, EC 3.5.4.5). Catalysed by cytidine deaminase: cdd.
- Deoxyuridine <=> dUMP. ATP + Deoxyuridine <=> ADP + dUMP (R02099, EC 2.7.1.21). Catalysed by thymidine kinase: H4317_16615.
- Deoxyuridine <=> dUMP. dUMP + H2O <=> Deoxyuridine + Orthophosphate (R02102, EC 3.1.3.5). Catalysed by 5'-nucleotidase: H4317_05175; 5'/3'-nucleotidase: surE.
- Deoxyuridine <=> Uracil. Deoxyuridine + Orthophosphate <=> Uracil + 2-Deoxy-D-ribose 1-phosphate (R02484, EC 2.4.2.3, 2.4.2.1). Catalysed by uridine phosphorylase: H4317_12200; purine-nucleoside phosphorylase: H4317_13925.
- beta-D-Fructose 6-phosphate <=> alpha-D-Glucose 6-phosphate. alpha-D-Glucose 6-phosphate <=> beta-D-Fructose 6-phosphate (R02740, EC 5.3.1.9). Catalysed by glucose-6-phosphate isomerase: H4317_05240.
- 2-Deoxy-D-ribose 5-phosphate <=> D-Glyceraldehyde 3-phosphate. 2-Deoxy-D-ribose 5-phosphate <=> D-Glyceraldehyde 3-phosphate + Acetaldehyde (R01066, EC 4.1.2.4). Catalysed by deoxyribose-phosphate aldolase: deoC (H4317_03715).
- 3-Oxoacyl-[acyl-carrier protein] <=> (3R)-3-Hydroxyacyl-[acyl-carrier protein]. (3R)-3-Hydroxyacyl-[acyl-carrier protein] + NADP+ <=> 3-Oxoacyl-[acyl-carrier protein] + NADPH + H+ (R02767, EC 1.1.1.100). Catalysed by 3-oxoacyl-[acyl-carrier protein] reductase: fabG, H4317_18530.
- (3R)-3-Hydroxyacyl-[acyl-carrier protein] <=> trans-2,3-Dehydroacyl-[acyl-carrier protein]. (3R)-3-Hydroxyacyl-[acyl-carrier protein] <=> trans-2,3-Dehydroacyl-[acyl-carrier protein] + H2O (R10208, EC 4.2.1.59). Catalysed by UDP-3-O-[3-hydroxymyristoyl] N-acetylglucosamine deacetylase / 3-hydroxyacyl-[acyl-carrier-protein] dehydratase: H4317_12045.
- UDP-N-acetylmuramoyl-L-alanine <=> UDP-N-acetylmuramoyl-L-alanyl-D-glutamate. ATP + UDP-N-acetylmuramoyl-L-alanine + D-Glutamate <=> ADP + Orthophosphate + UDP-N-acetylmuramoyl-L-alanyl-D-glutamate (R02783, EC 6.3.2.9). Catalysed by UDP-N-acetylmuramoylalanine--D-glutamate ligase: murD (H4317_13630).
- UDP-N-acetylmuramoyl-L-alanyl-gamma-D-glutamyl-L-lysine <=> UDPMurNAc(oyl-L-Ala-D-gamma-Glu-L-Lys-D-Ala-D-Ala). ATP + UDP-N-acetylmuramoyl-L-alanyl-gamma-D-glutamyl-L-lysine + D-Alanyl-D-alanine <=> ADP + Orthophosphate + UDPMurNAc(oyl-L-Ala-D-gamma-Glu-L-Lys-D-Ala-D-Ala) (R04573, EC 6.3.2.10). Catalysed by Alr-MurF fusion protein: H4317_17480; UDP-N-acetylmuramoyl-tripeptide--D-alanyl-D-alanine ligase: H4317_02375.
- UDPMurNAc(oyl-L-Ala-D-gamma-Glu-L-Lys-D-Ala-D-Ala) <=> MurAc(oyl-L-Ala-D-gamma-Glu-L-Lys-D-Ala-D-Ala)-diphospho-undecaprenol. UDPMurNAc(oyl-L-Ala-D-gamma-Glu-L-Lys-D-Ala-D-Ala) + di-trans,poly-cis-Undecaprenyl phosphate <=> UMP + MurAc(oyl-L-Ala-D-gamma-Glu-L-Lys-D-Ala-D-Ala)-diphospho-undecaprenol (R05629, EC 2.7.8.13). Catalysed by phospho-N-acetylmuramoyl-pentapeptide-transferase: H4317_13635.
- MurAc(oyl-L-Ala-D-gamma-Glu-L-Lys-D-Ala-D-Ala)-diphospho-undecaprenol <=> Undecaprenyl-diphospho-N-acetylmuramoyl-(N-acetylglucosamine)-L-alanyl-gamma-D-glutamyl-L-lysyl-D-alanyl-D-alanine. MurAc(oyl-L-Ala-D-gamma-Glu-L-Lys-D-Ala-D-Ala)-diphospho-undecaprenol + UDP-N-acetyl-alpha-D-glucosamine <=> Undecaprenyl-diphospho-N-acetylmuramoyl-(N-acetylglucosamine)-L-alanyl-gamma-D-glutamyl-L-lysyl-D-alanyl-D-alanine + UDP (R05662, EC 2.4.1.227). Catalysed by UDP-N-acetylglucosamine--N-acetylmuramyl-(pentapeptide) pyrophosphoryl-undecaprenol N-acetylglucosamine transferase: murG.
- XTP <=> Xanthosine 5'-phosphate. XTP + H2O <=> Xanthosine 5'-phosphate + Diphosphate (R02720, EC 3.6.1.66). Catalysed by XTP/dITP diphosphohydrolase: rdgB.
- Tropine <=> Tropinone. Tropine + NADP+ <=> Tropinone + NADPH + H+ (R02832, EC 1.1.1.206). Catalysed by tropinone reductase I: H4317_01415.
- Pantetheine <=> Pantetheine 4'-phosphate. ATP + Pantetheine <=> ADP + Pantetheine 4'-phosphate (R02971, EC 2.7.1.33). Catalysed by type III pantothenate kinase: H4317_00070.
- UDP-N-acetylmuramoyl-L-alanine <=> UDP-N-acetylmuramate. ATP + UDP-N-acetylmuramate + L-Alanine <=> ADP + Orthophosphate + UDP-N-acetylmuramoyl-L-alanine (R03193, EC 6.3.2.8). Catalysed by UDP-N-acetylmuramate--alanine ligase: H4317_13615.
- 4-Trimethylammoniobutanal <=> 4-Trimethylammoniobutanoate. 4-Trimethylammoniobutanal + NAD+ + H2O <=> 4-Trimethylammoniobutanoate + NADH + H+ (R03283, EC 1.2.1.3). Catalysed by aldehyde dehydrogenase (NAD+): H4317_02070.
- 3'-AMP <=> Adenosine. 3'-AMP + H2O <=> Adenosine + Orthophosphate (R01562, EC 3.1.3.6). Catalysed by 5'/3'-nucleotidase: surE.
- 3'-UMP <=> Uridine. 3'-UMP + H2O <=> Uridine + Orthophosphate (R01877, EC 3.1.3.6). Catalysed by 5'/3'-nucleotidase: surE.
- Carbamate <=> Carbamoyl phosphate. ATP + Carbamate <=> ADP + Carbamoyl phosphate (R01395, EC 6.3.5.5). Catalysed by carbamoyl-phosphate synthase large subunit: carB; carbamoyl-phosphate synthase small subunit: carA.
- D-Allose 6-phosphate <=> D-Allulose 6-phosphate (R09030, EC 5.3.1.6). Catalysed by ribose 5-phosphate isomerase B: rpiB.
- Hydrogen selenide <=> Selenophosphoric acid. ATP + Hydrogen selenide + H2O <=> AMP + Selenophosphoric acid + Orthophosphate (R03595, EC 2.7.9.3). Catalysed by selenide, water dikinase: selD (H4317_17425).
- Phylloquinone <=> Phylloquinol. Phylloquinone + NADH + H+ <=> Phylloquinol + NAD+ (R03816, EC 1.6.5.2). Catalysed by NAD(P)H dehydrogenase (quinone): wrbA; NAD(P)H dehydrogenase (quinone): H4317_09030.
- Glutaminyl-tRNA <=> L-Glutamyl-tRNA(Gln). Glutaminyl-tRNA + L-Glutamate + Orthophosphate + ADP <=> L-Glutamyl-tRNA(Gln) + L-Glutamine + ATP + H2O (R03905, EC 6.3.5.7). Catalysed by aspartyl-tRNA(Asn)/glutamyl-tRNA(Gln) amidotransferase subunit A: gatA (H4317_17080); aspartyl-tRNA(Asn)/glutamyl-tRNA(Gln) amidotransferase subunit B: gatB (H4317_09130); aspartyl-tRNA(Asn)/glutamyl-tRNA(Gln) amidotransferase subunit C: gatC (H4317_05330).
- 3'-CMP <=> Cytidine. 3'-CMP + H2O <=> Cytidine + Orthophosphate (R02370, EC 3.1.3.6). Catalysed by 5'/3'-nucleotidase: surE.
- Globoside <=> alpha-D-Galactosyl-(1->4)-beta-D-galactosyl-(1->4)-beta-D-glucosyl-(1<->1)-ceramide. alpha-D-Galactosyl-(1->4)-beta-D-galactosyl-(1->4)-beta-D-glucosyl-(1<->1)-ceramide + N-Acetyl-D-galactosamine <=> Globoside + H2O (R04184, EC 3.2.1.52). Catalysed by hexosaminidase: H4317_05595.
- 2-Methylbut-2-enoyl-CoA <=> (S)-2-Methylbutanoyl-CoA. (S)-2-Methylbutanoyl-CoA + Acceptor <=> 2-Methylbut-2-enoyl-CoA + Reduced acceptor (R03172, EC 1.3.8.1). Catalysed by butyryl-CoA dehydrogenase: H4317_03060.
- N-Acetyl-D-galactosaminyl-(N-acetylneuraminyl)-D-galactosyl-D-glucosylceramide <=> GM3. N-Acetyl-D-galactosaminyl-(N-acetylneuraminyl)-D-galactosyl-D-glucosylceramide + H2O <=> GM3 + N-Acetyl-D-galactosamine (R04586, EC 3.2.1.52). Catalysed by hexosaminidase: H4317_05595.
- 5-Hydroxyindoleacetaldehyde <=> 5-Hydroxyindoleacetate. 5-Hydroxyindoleacetaldehyde + NAD+ + H2O <=> 5-Hydroxyindoleacetate + H+ + NADH (R04903, EC 1.2.1.3). Catalysed by aldehyde dehydrogenase (NAD+): H4317_02070.
- L-Selenocystathionine <=> Selenohomocysteine. L-Selenocystathionine + H2O <=> Selenohomocysteine + Ammonia + Pyruvate (R04941, EC 4.4.1.13). Catalysed by cysteine-S-conjugate beta-lyase: H4317_04590.
- Selenohomocysteine <=> L-Selenomethionine. Selenohomocysteine + 5-Methyltetrahydropteroyltri-L-glutamate <=> L-Selenomethionine + Tetrahydropteroyltri-L-glutamate (R09365, EC 2.1.1.13). Catalysed by 5-methyltetrahydrofolate--homocysteine methyltransferase: metH.
- L-Selenomethionine <=> Methaneselenol. L-Selenomethionine + H2O <=> Methaneselenol + Ammonia + 2-Oxobutanoate (R04770, EC 4.4.1.11). Catalysed by methionine-gamma-lyase: H4317_06780.
- L-Selenomethionine <=> Selenomethionyl-tRNA(Met). ATP + L-Selenomethionine + tRNA(Met) <=> AMP + Diphosphate + Selenomethionyl-tRNA(Met) (R04773, EC 6.1.1.10). Catalysed by methionyl-tRNA synthetase: metG (H4317_15505).
- D-Urobilinogen <=> Bilirubin beta-diglucuronide. Bilirubin beta-diglucuronide + 2 H2O + 3 Reduced acceptor <=> D-Urobilinogen + 2 D-Glucuronate + 3 Acceptor (R04979, EC 3.2.1.31). Catalysed by beta-glucuronidase: H4317_01160.
- GA2 <=> Lactosylceramide. GA2 + H2O <=> Lactosylceramide + N-Acetyl-D-galactosamine (R03492, EC 3.2.1.52). Catalysed by hexosaminidase: H4317_05595.
- Guanosine 3'-phosphate <=> Guanosine. Guanosine 3'-phosphate + H2O <=> Guanosine + Orthophosphate (R02148, EC 3.1.3.6). Catalysed by 5'/3'-nucleotidase: surE.
- trans-3-Chloroacrylic acid <=> trans-3-Chloroallyl aldehyde. trans-3-Chloroallyl aldehyde + H2O <=> trans-3-Chloroacrylic acid + 2 H+ (R05237, EC 1.2.1.3). Catalysed by aldehyde dehydrogenase (NAD+): H4317_02070.
- cis-3-Chloroacrylic acid <=> cis-3-Chloroallyl aldehyde. cis-3-Chloroallyl aldehyde + H2O <=> cis-3-Chloroacrylic acid + 2 H+ (R05238, EC 1.2.1.3). Catalysed by aldehyde dehydrogenase (NAD+): H4317_02070.
- Chloroacetic acid <=> Chloroacetaldehyde. Chloroacetaldehyde + NAD+ + H2O <=> Chloroacetic acid + NADH + H+ (R05286, EC 1.2.1.3). Catalysed by aldehyde dehydrogenase (NAD+): H4317_02070.
- L-Allothreonine <=> Glycine. L-Allothreonine <=> Glycine + Acetaldehyde (R06171, EC 4.1.2.48). Catalysed by threonine aldolase: H4317_07105.
- Linamarin <=> Acetone cyanohydrin. Linamarin + H2O <=> Acetone cyanohydrin + beta-D-Glucose (R10040, EC 3.2.1.21). Catalysed by beta-glucosidase: bglX.
- L-Allothreonine <=> L-2-Amino-3-oxobutanoic acid. L-Allothreonine + NADP+ <=> L-2-Amino-3-oxobutanoic acid + NADPH + H+ (R10851, EC 1.1.1.381). Catalysed by 3-hydroxy acid dehydrogenase / malonic semialdehyde reductase: H4317_10420.
- (S)-2-Aminobutanoate <=> 2-Oxobutanoate. (S)-2-Aminobutanoate + 2-Oxoglutarate <=> 2-Oxobutanoate + L-Glutamate (R10991, EC 2.6.1.42). Catalysed by branched-chain amino acid aminotransferase: H4317_05310.
- H. pylori KDO2-lipid IVA <=> Stearoyl-KDO2-lipid IVA. Octadecanoyl-[acyl-carrier protein] + H. pylori KDO2-lipid IVA <=> Stearoyl-KDO2-lipid IVA + Acyl-carrier protein (R12193, EC 2.3.1.-). Catalysed by Kdo2-lipid IVA lauroyltransferase/acyltransferase: H4317_14640.
- Acyl-[acyl-carrier protein] <=> Acyl phosphate. Acyl-[acyl-carrier protein] + Orthophosphate <=> Acyl phosphate + Acyl-carrier protein (R12240, EC 2.3.1.274). Catalysed by phosphate acyltransferase: plsX (H4317_10785).
- Daidzin <=> Daidzein. Daidzin + H2O <=> Daidzein + beta-D-Glucose (R13051, EC 3.2.1.21). Catalysed by beta-glucosidase: bglX.
- beta-L-Fucopyranose <=> L-Fucono-1,5-lactone. beta-L-Fucopyranose + NADP+ <=> L-Fucono-1,5-lactone + NADPH + H+ (R13105, EC 1.1.1.435). Catalysed by L-fucose dehydrogenase: H4317_06945.
- Acyl-[acyl-carrier protein] + Malonyl-[acyl-carrier protein] <=> 3-Oxoacyl-[acyl-carrier protein] + CO2 + Acyl-carrier protein (R02768, EC 2.3.1.179). Catalysed by 3-oxoacyl-[acyl-carrier-protein] synthase II: fabF.

Other genes on the map
- H4317_16270: c-type cytochrome [K00406]
- H4317_04950: acyl-CoA desaturase [K00507; EC 1.14.19.1]
- atpB (H4317_17715): F-type H+-transporting ATPase subunit a [K02108]
- H4317_17705: F0F1 ATP synthase subunit B [K02109]
- atpE (H4317_17710): F-type H+-transporting ATPase subunit c [K02110]
- H4317_17695: F0F1 ATP synthase subunit alpha [K02111; EC 7.1.2.2, 7.2.2.1]
- H4317_15480: F0F1 ATP synthase subunit beta [K02112; EC 7.1.2.2, 7.2.2.1]
- atpH (H4317_17700): F-type H+-transporting ATPase subunit delta [K02113]
- atpC (H4317_15475): F-type H+-transporting ATPase subunit epsilon [K02114]
- atpG (H4317_17690): F-type H+-transporting ATPase subunit gamma [K02115]
- H4317_05530: cbb3-type cytochrome c oxidase subunit I [K02274; EC 7.1.1.9]
- H4317_05525: cytochrome c oxidase subunit II [K02275; EC 7.1.1.9]
- H4317_05545: cytochrome c oxidase subunit 3 [K02276; EC 7.1.1.9]
- H4317_05550: cytochrome c oxidase subunit 3 [K02276; EC 7.1.1.9]
- H4317_10065: cytochrome c oxidase subunit 3 [K02276; EC 7.1.1.9]
- H4317_05555: cytochrome C oxidase subunit IV family protein [K02277; EC 7.1.1.9]
- nagB (H4317_06120): glucosamine-6-phosphate deaminase [K02564; EC 3.5.99.6]
- H4317_04735: glycosyltransferase family 9 protein [K02843; EC 2.4.99.24]
- H4317_13645: transpeptidase family protein [K03587; EC 3.4.16.4]
- mtgA (H4317_09795): monofunctional biosynthetic peptidoglycan transglycosylase [K03814; EC 2.4.99.28]
- H4317_07900: NAD(P)\/FAD-dependent oxidoreductase [K03885; EC 1.6.5.9]
- H4317_16370: NAD(P)\/FAD-dependent oxidoreductase [K03885; EC 1.6.5.9]
- H4317_04885: transglycosylase domain-containing protein [K05366; EC 2.4.99.28, 3.4.16.4]
- H4317_17735: transglycosylase domain-containing protein [K05366; EC 2.4.99.28, 3.4.16.4]
- pbpC (H4317_15645): penicillin-binding protein 1C [K05367; EC 2.4.99.28]
- H4317_09970: peptidoglycan glycosyltransferase [K05515; EC 3.4.16.4]
- mrdA (H4317_16645): penicillin-binding protein 2 [K05515; EC 3.4.16.4]
- H4317_05870: D-alanyl-D-alanine carboxypeptidase [K07259; EC 3.4.16.4, 3.4.21.-]
- crtI (H4317_00310): phytoene desaturase [K10210; EC 1.14.99.44]
- ccoN (H4317_16285): cytochrome-c oxidase, cbb3-type subunit I [K15862; EC 7.1.1.9]

Modules complete in this genome
- Lysine biosynthesis, DAP aminotransferase pathway, aspartate => lysine (M00527)
- Cysteine biosynthesis, serine => cysteine (M00021)
- Tryptophan biosynthesis, chorismate => tryptophan (M00023)
- Histidine biosynthesis, PRPP => histidine (M00026)
- Pyrimidine degradation, uracil => beta-alanine, thymine => 3-aminoisobutanoate (M00046)
- Adenine ribonucleotide biosynthesis, IMP => ADP,ATP (M00049)
- Guanine ribonucleotide biosynthesis, IMP => GDP,GTP (M00050)
- Deoxyribonucleotide biosynthesis, ADP/GDP/CDP/UDP => dATP/dGTP/dCTP/dUTP (M00053)
- beta-Oxidation, acyl-CoA synthesis (M00086)
- CMP-KDO biosynthesis, ribulose-5P => CMP-KDO (M00063)
- ADP-LDmanHep biosynthesis, sedoheptulose-7P => ADP-LDmanHep (M00064)
- Histidine degradation, histidine => N-formiminoglutamate => glutamate (M00045)
- Citrate cycle, first carbon oxidation, oxaloacetate => 2-oxoglutarate (M00010)
- Citrate cycle, second carbon oxidation, 2-oxoglutarate => oxaloacetate (M00011)
- Glyoxylate cycle (M00012)
- Glycolysis, core module involving three-carbon compounds (M00002)
- Gluconeogenesis, oxaloacetate => fructose-6P (M00003)
- PRPP biosynthesis, ribose-5P => PRPP (M00005)
- Pentose phosphate pathway, non-oxidative phase, fructose-6P => ribose-5P (M00007)
- Coenzyme A biosynthesis, pantothenate => CoA (M00120)
- Heme biosynthesis, plants and bacteria, glutamate => heme (M00121)
- Biotin biosynthesis, pimeloyl-ACP/CoA => biotin (M00123)
- Lycopene biosynthesis, geranylgeranyl-PP => lycopene (M00097)
- Cytochrome c oxidase, prokaryotes (M00155)
- Glycine cleavage system (M00621)
- Galactose degradation, Leloir pathway, galactose => alpha-D-glucose-1P (M00632)
- UDP-Gal biosynthesis, Gal => UDP-Gal (M00554)
- Galacturonate degradation, bacteria, galacturonate => pyruvate + glyceraldehyde-3P (M00631)
- F-type ATPase, prokaryotes and chloroplasts (M00157)
- Fatty acid biosynthesis, initiation (M00082)
- Fatty acid biosynthesis, elongation (M00083)
- Pyruvate oxidation, pyruvate => acetyl-CoA (M00307)
- Phosphatidylethanolamine (PE) biosynthesis, PA => PS => PE (M00093)
- dTDP-L-Rha biosynthesis, Glc-1P => dTDP-L-Rha (M00793)
- Lipoic acid biosynthesis, plants and bacteria, octanoyl-ACP => dihydrolipoyl-E2/H (M00881)
- Proline degradation, proline => glutamate (M00970)
- Guanine ribonucleotide degradation, GMP => Urate (M00959)
- GDP-L-Fuc biosynthesis, GDP-Man => GDP-L-Fuc (M01016)
- UDP-GalNAcA biosynthesis, UDP-GlcNAc => UDP-GalNAcA (M01036)
- UDP-GlcA/GalA biosynthesis, UDP-Glc => UDP-GlcA => UDP-GalA (M00999)
- Astaxanthin biosynthesis, beta-carotene => astaxanthin (M01044)
- UDP-Galf biosynthesis, UDP-Glc => UDP-Galf (M01004)
- dTDP-D-Fuc4NAc biosynthesis, Glc-1P => dTDP-D-Fuc4NAc (M01025)
- Zeaxanthin biosynthesis, lycopene => beta-carotene => zeaxanthin (M01045)
- GDP-Man biosynthesis, Fru-6P => GDP-Man (M01000)
